S33_minglc_871_04-11-2021 (andreas-wagner-uzh/community-assembly-2022): Tropane, piperidine and pyridine alkaloid biosynthesis
Organism: an organism or community that the file does not name
5 reactions.
The model file names no subsystems; reactions are grouped by the subsystem or pathway that their identifiers have in BiGG, VMH, KEGG or MetaCyc, so a group may be only a fragment of its pathway.

reaction | equation | compartment | EC | gene rule | PMID
R06728: carboxylesterase | H2O + Cocaine → Benzoate + Methyl ecgonine | cytosol | - | - | -
R00018: Putrescine:putrescine 4-aminobutyltransferase (ammonia-forming) | 2 Putrescine → NH3 + Homospermidine | cytosol | - | - | -
R02317: 2-Aminoadipate 6-semialdehyde | H2O + delta1-Piperideine-6-L-carboxylate ⇌ Allysine | cytosol | - | - | -
R08432: rxn12079 | Tropine + PLCT ⇌ H2O + Littorine | cytosol | - | - | -
R08434: rxn12081 | Littorine ⇌ Daturine | cytosol | - | - | -